Tyrosine, Tryptophan, and Phenylalanine Metabolism in an organism or community that the file does not name
Subsystem of P2_C10 (Mvgnu/glyclact), a genome-scale metabolic model of an organism or community that the file does not name. It holds 21 reactions and 26 genes.
The model file names no subsystems; reactions are grouped by the subsystem or pathway that their identifiers have in BiGG, VMH, KEGG or MetaCyc, so a group may be only a fragment of its pathway.

- H2O + Indole 3 acetaldehyde + NADP+ -> 2 H+ + Indole 3 acetate + NADPH in the cytosol. Aldehyde dehydrogenase  indole 3 acetaldehyde  NADP (EC 1.2.1.5), encoded by JGCNIGKH_02192 or JGCNIGKH_02250.
- D-Erythrose 4-phosphate + H2O + Phosphoenolpyruvate -> 2-Dehydro-3-deoxy-D-arabino-heptonate 7-phosphate + Phosphate in the cytosol. 3-deoxy-D-arabino-heptulosonate 7-phosphate synthetase (EC 2.5.1.54), encoded by JGCNIGKH_01109.
- 2-Dehydro-3-deoxy-D-arabino-heptonate 7-phosphate -> 3-Dehydroquinate + Phosphate in the cytosol. 3-dehydroquinate synthase (EC 4.2.3.4), encoded by JGCNIGKH_01474.
- 3-Dehydroquinate -> 3-Dehydroshikimate + H2O in the cytosol. 3-dehydroquinate dehydratase, irreversible (EC 4.2.1.10), encoded by JGCNIGKH_01475 or JGCNIGKH_02501.
- 3-Dehydroshikimate + H+ + NADPH <-> NADP+ + Shikimate in the cytosol. Shikimate dehydrogenase (EC 1.1.1.25, 1.1.1.282), encoded by JGCNIGKH_01471 or JGCNIGKH_02114.
- ATP + Shikimate -> ADP + H+ + Shikimate 5-phosphate in the cytosol. Shikimate kinase (EC 2.7.1.71), encoded by JGCNIGKH_01473.
- Phosphoenolpyruvate + Shikimate 5-phosphate <-> 5-O-(1-Carboxyvinyl)-3-phosphoshikimate + Phosphate in the cytosol. 3-phosphoshikimate 1-carboxyvinyltransferase (EC 2.5.1.19), encoded by JGCNIGKH_03659.
- 5-O-(1-Carboxyvinyl)-3-phosphoshikimate -> Chorismate + Phosphate in the cytosol. Chorismate synthase (EC 4.2.3.5), encoded by JGCNIGKH_01472.
- Chorismate + L-Glutamine -> Anthranilate + L-Glutamate + H+ + Pyruvate in the cytosol. Anthranilate synthase (EC 4.1.3.27), encoded by JGCNIGKH_01246 or (JGCNIGKH_01246 and JGCNIGKH_02182).
- Anthranilate + 5-Phospho-alpha-D-ribose 1-diphosphate -> Diphosphate + N-(5-Phospho-D-ribosyl)anthranilate in the cytosol. Anthranilate phosphoribosyltransferase (EC 2.4.2.18), encoded by JGCNIGKH_01155.
- N-(5-Phospho-D-ribosyl)anthranilate -> 1-(2-Carboxyphenylamino)-1-deoxy-D-ribulose 5-phosphate in the cytosol. Phosphoribosylanthranilate isomerase (irreversible) (EC 5.3.1.24), encoded by JGCNIGKH_01019.
- 1-(2-Carboxyphenylamino)-1-deoxy-D-ribulose 5-phosphate + H+ -> C'-(3-Indolyl)-glycerol 3-phosphate + CO2 + H2O in the cytosol. Indole-3-glycerol-phosphate synthase (EC 4.1.1.48), encoded by JGCNIGKH_01500.
- C'-(3-Indolyl)-glycerol 3-phosphate + L-Serine -> Glyceraldehyde 3-phosphate + H2O + L-Tryptophan in the cytosol. Tryptophan synthase (indoleglycerol phosphate) (EC 4.2.1.20), encoded by JGCNIGKH_01501 or (JGCNIGKH_01501 and JGCNIGKH_01502).
- C'-(3-Indolyl)-glycerol 3-phosphate -> Glyceraldehyde 3-phosphate + Indole in the cytosol. Tryptophan synthase (indoleglycerol phosphate) (EC 4.1.2.8, 4.2.1.20), encoded by JGCNIGKH_01501 and JGCNIGKH_01502.
- Indole + L-Serine -> H2O + L-Tryptophan in the cytosol. Tryptophan synthase (indole) (EC 4.2.1.122, 4.2.1.20), encoded by JGCNIGKH_01501 or (JGCNIGKH_01501 and JGCNIGKH_01502).
- 2-Oxoglutarate + L-Phenylalanine <-> L-Glutamate + Phenylpyruvate in the cytosol. Phenylalanine transaminase (EC 2.6.1.1, 2.6.1.5, 2.6.1.57, 2.6.1.9), encoded by JGCNIGKH_00086 or JGCNIGKH_00332 or JGCNIGKH_00553 or JGCNIGKH_02930 or JGCNIGKH_03648.
- 2-Oxoglutarate + L-Tyrosine <-> 3-(4-Hydroxyphenyl)pyruvate + L-Glutamate in the cytosol. Tyrosine transaminase (EC 2.6.1.1, 2.6.1.5, 2.6.1.57, 2.6.1.9), encoded by JGCNIGKH_00086 or JGCNIGKH_00553 or JGCNIGKH_02930 or JGCNIGKH_03648.
- 3-(4-Hydroxyphenyl)pyruvate + L-Glutamate -> 2-Oxoglutarate + L-Tyrosine in the cytosol. Tyrosine transaminase  irreversible (EC 2.6.1.1, 2.6.1.5, 2.6.1.57, 2.6.1.9), encoded by JGCNIGKH_00332 or JGCNIGKH_00553.
- Chorismate -> Prephenate in the cytosol. Chorismate mutase (EC 5.4.99.5), encoded by JGCNIGKH_02062.
- NAD+ + Prephenate -> 3-(4-Hydroxyphenyl)pyruvate + CO2 + NADH in the cytosol. Prephenate dehydrogenase (EC 1.3.1.12), encoded by JGCNIGKH_01065 or JGCNIGKH_02062.
- H+ + Prephenate -> CO2 + H2O + Phenylpyruvate in the cytosol. Prephenate dehydratase (EC 4.2.1.51, 4.2.1.91), encoded by JGCNIGKH_00190.

Genes: JGCNIGKH_02192, JGCNIGKH_02250, JGCNIGKH_01155, JGCNIGKH_01246, JGCNIGKH_02182, JGCNIGKH_02062, JGCNIGKH_01472, JGCNIGKH_01109, JGCNIGKH_01474, JGCNIGKH_01475, JGCNIGKH_02501, JGCNIGKH_01500, JGCNIGKH_00086, JGCNIGKH_00332, JGCNIGKH_00553, JGCNIGKH_02930, JGCNIGKH_03648, JGCNIGKH_01065, JGCNIGKH_00190, JGCNIGKH_01019, JGCNIGKH_03659, JGCNIGKH_01471, JGCNIGKH_02114, JGCNIGKH_01473, JGCNIGKH_01501, JGCNIGKH_01502